A KEGG organism pathway
Organism: Yersinia pseudotuberculosis EP2/+ (Prokaryotes > Bacteria > Enterobacteria > Yersinia)
Projected from a reference pathway through KEGG orthologs, so not all of it need apply to this organism.

Reaction sequence 1:
Step 1: Pyruvate => (S)-2-Acetolactate. (S)-2-Acetolactate + CO2 <=> 2 Pyruvate (R00226, EC 2.2.1.6). Catalysed by acetolactate synthase I/II/III large subunit: ilvB (BZ20_1421), ilvB (BZ20_1982), ilvB (BZ20_4034); acetolactate synthase I/III small subunit: ilvN (BZ20_1420), ilvN (BZ20_4033); acetolactate synthase II small subunit: ilvM (BZ20_1981).
Step 2: (S)-2-Acetolactate <=> 3-Hydroxy-3-methyl-2-oxobutanoic acid (R05071, EC 1.1.1.86). Catalysed by ketol-acid reductoisomerase: ilvC (BZ20_1972).
Step 3: 3-Hydroxy-3-methyl-2-oxobutanoic acid => (R)-2,3-Dihydroxy-3-methylbutanoate. (R)-2,3-Dihydroxy-3-methylbutanoate + NADP+ <=> 3-Hydroxy-3-methyl-2-oxobutanoic acid + NADPH + H+ (R04440, EC 1.1.1.86). Catalysed by ketol-acid reductoisomerase: ilvC.
  Alternative to steps 2-3: (S)-2-Acetolactate => (R)-2,3-Dihydroxy-3-methylbutanoate. (R)-2,3-Dihydroxy-3-methylbutanoate + NADP+ <=> (S)-2-Acetolactate + NADPH + H+ (R04439, EC 1.1.1.86). Catalysed by ketol-acid reductoisomerase: ilvC.
Step 4: (R)-2,3-Dihydroxy-3-methylbutanoate => 3-Methyl-2-oxobutanoic acid. (R)-2,3-Dihydroxy-3-methylbutanoate <=> 3-Methyl-2-oxobutanoic acid + H2O (R04441, EC 4.2.1.9). Catalysed by dihydroxy-acid dehydratase: ilvD (BZ20_1979).
Step 5: 3-Methyl-2-oxobutanoic acid <=> L-Valine. L-Valine + 2-Oxoglutarate <=> 3-Methyl-2-oxobutanoic acid + L-Glutamate (R01214, EC 2.6.1.42). Catalysed by branched-chain amino acid aminotransferase: ilvE (BZ20_1980).
Step 6: New starting compound: 2-Oxobutanoate => (S)-2-Aceto-2-hydroxybutanoate. Pyruvate + 2-Oxobutanoate <=> (S)-2-Aceto-2-hydroxybutanoate + CO2 (R08648, EC 2.2.1.6). Catalysed by acetolactate synthase I/II/III large subunit: ilvB; acetolactate synthase I/III small subunit: ilvN; acetolactate synthase II small subunit: ilvM.
Step 7: (S)-2-Aceto-2-hydroxybutanoate <=> (R)-3-Hydroxy-3-methyl-2-oxopentanoate (R05069, EC 1.1.1.86). Catalysed by ketol-acid reductoisomerase: ilvC.
Step 8: (R)-3-Hydroxy-3-methyl-2-oxopentanoate => (R)-2,3-Dihydroxy-3-methylpentanoate. (R)-2,3-Dihydroxy-3-methylpentanoate + NADP+ <=> (R)-3-Hydroxy-3-methyl-2-oxopentanoate + NADPH + H+ (R05068, EC 1.1.1.86). Catalysed by ketol-acid reductoisomerase: ilvC.
Step 9: (R)-2,3-Dihydroxy-3-methylpentanoate => (S)-3-Methyl-2-oxopentanoic acid. (R)-2,3-Dihydroxy-3-methylpentanoate <=> (S)-3-Methyl-2-oxopentanoic acid + H2O (R05070, EC 4.2.1.9). Catalysed by dihydroxy-acid dehydratase: ilvD.
Step 10: (S)-3-Methyl-2-oxopentanoic acid <=> L-Isoleucine. L-Isoleucine + 2-Oxoglutarate <=> (S)-3-Methyl-2-oxopentanoic acid + L-Glutamate (R02199, EC 2.6.1.42). Catalysed by branched-chain amino acid aminotransferase: ilvE.

Reaction sequence 2:
Step 1: L-Aspartate => 4-Phospho-L-aspartate. ATP + L-Aspartate <=> ADP + 4-Phospho-L-aspartate (R00480, EC 2.7.2.4). Catalysed by aspartate kinase: BZ20_2457; bifunctional aspartokinase / homoserine dehydrogenase 1: BZ20_1494; bifunctional aspartokinase / homoserine dehydrogenase 2: BZ20_2016.
Step 2: 4-Phospho-L-aspartate => L-Aspartate 4-semialdehyde. L-Aspartate 4-semialdehyde + Orthophosphate + NADP+ <=> 4-Phospho-L-aspartate + NADPH + H+ (R02291, EC 1.2.1.11). Catalysed by aspartate-semialdehyde dehydrogenase: asd (BZ20_2304).
Step 3: L-Aspartate 4-semialdehyde => (2S,4S)-4-Hydroxy-2,3,4,5-tetrahydrodipicolinate. L-Aspartate 4-semialdehyde + Pyruvate <=> (2S,4S)-4-Hydroxy-2,3,4,5-tetrahydrodipicolinate + H2O (R10147, EC 4.3.3.7). Catalysed by 4-hydroxy-tetrahydrodipicolinate synthase: dapA (BZ20_3423).
Step 4: (2S,4S)-4-Hydroxy-2,3,4,5-tetrahydrodipicolinate => 2,3,4,5-Tetrahydrodipicolinate. 2,3,4,5-Tetrahydrodipicolinate + NAD+ + H2O <=> (2S,4S)-4-Hydroxy-2,3,4,5-tetrahydrodipicolinate + NADH + H+ (R04198, EC 1.17.1.8). Catalysed by 4-hydroxy-tetrahydrodipicolinate reductase: dapB (BZ20_1472). Alternatively: 2,3,4,5-Tetrahydrodipicolinate + NADP+ + H2O <=> (2S,4S)-4-Hydroxy-2,3,4,5-tetrahydrodipicolinate + NADPH + H+ (R04199, EC 1.17.1.8). Catalysed by 4-hydroxy-tetrahydrodipicolinate reductase: dapB.
Step 5: 2,3,4,5-Tetrahydrodipicolinate => N-Succinyl-2-L-amino-6-oxoheptanedioate. Succinyl-CoA + 2,3,4,5-Tetrahydrodipicolinate + H2O <=> CoA + N-Succinyl-2-L-amino-6-oxoheptanedioate (R04365, EC 2.3.1.117). Catalysed by 2,3,4,5-tetrahydropyridine-2,6-dicarboxylate N-succinyltransferase: dapD (BZ20_3159).
Step 6: N-Succinyl-2-L-amino-6-oxoheptanedioate => N-Succinyl-LL-2,6-diaminoheptanedioate. N-Succinyl-LL-2,6-diaminoheptanedioate + 2-Oxoglutarate <=> N-Succinyl-2-L-amino-6-oxoheptanedioate + L-Glutamate (R04475, EC 2.6.1.17). Catalysed by acetylornithine/N-succinyldiaminopimelate aminotransferase: astC (BZ20_2364).
Step 7: N-Succinyl-LL-2,6-diaminoheptanedioate => LL-2,6-Diaminoheptanedioate. N-Succinyl-LL-2,6-diaminoheptanedioate + H2O <=> Succinate + LL-2,6-Diaminoheptanedioate (R02734, EC 3.5.1.18). Catalysed by succinyl-diaminopimelate desuccinylase: dapE (BZ20_3432).
Step 8: LL-2,6-Diaminoheptanedioate <=> meso-2,6-Diaminoheptanedioate (R02735, EC 5.1.1.7). Catalysed by diaminopimelate epimerase: dapF (BZ20_1932).
Step 9: meso-2,6-Diaminoheptanedioate => L-Lysine. meso-2,6-Diaminoheptanedioate <=> L-Lysine + CO2 (R00451, EC 4.1.1.20). Catalysed by diaminopimelate decarboxylase: lysA (BZ20_3118).

Reaction sequence 3 (genes listed for only part of it):
Step 1: L-Aspartate => 4-Phospho-L-aspartate. Reaction R00480 (BZ20_2457, BZ20_1494, BZ20_2016), as in step 1 of reaction sequence 2.
Step 2: 4-Phospho-L-aspartate => L-Aspartate 4-semialdehyde. Reaction R02291 (asd), as in step 2 of reaction sequence 2.
Step 3: L-Aspartate 4-semialdehyde => L-Homoserine. L-Homoserine + NAD+ <=> L-Aspartate 4-semialdehyde + NADH + H+ (R01773, EC 1.1.1.3). Catalysed by bifunctional aspartokinase / homoserine dehydrogenase 1: BZ20_1494; bifunctional aspartokinase / homoserine dehydrogenase 2: BZ20_2016. Alternatively: L-Homoserine + NADP+ <=> L-Aspartate 4-semialdehyde + NADPH + H+ (R01775, EC 1.1.1.3). Catalysed by bifunctional aspartokinase / homoserine dehydrogenase 1: BZ20_1494; bifunctional aspartokinase / homoserine dehydrogenase 2: BZ20_2016.
Step 4: L-Homoserine => O-Succinyl-L-homoserine. Succinyl-CoA + L-Homoserine <=> CoA + O-Succinyl-L-homoserine (R01777, EC 2.3.1.46). Catalysed by homoserine O-succinyltransferase/O-acetyltransferase: metA (BZ20_2449).
Step 5: O-Succinyl-L-homoserine => L-Cystathionine. O-Succinyl-L-homoserine + L-Cysteine <=> L-Cystathionine + Succinate (R03260, EC 2.5.1.48). Catalysed by cystathionine gamma-synthase: metB (BZ20_2017).
Step 6: From the product of step 3: L-Homoserine => O-Phospho-L-homoserine. ATP + L-Homoserine <=> ADP + O-Phospho-L-homoserine (R01771, EC 2.7.1.39). Catalysed by homoserine kinase: thrB (BZ20_1493).
Step 7: O-Phospho-L-homoserine => L-Cystathionine. Reaction R13363. No gene is listed for this step.
Step 8: L-Cystathionine => L-Homocysteine. L-Cystathionine + H2O <=> L-Homocysteine + Ammonia + Pyruvate (R01286, EC 4.4.1.13). Catalysed by cysteine-S-conjugate beta-lyase: metC (BZ20_1776), metC (BZ20_2743); cysteine-S-conjugate beta-lyase: BZ20_3475, BZ20_4050.
Step 9: L-Homocysteine => L-Methionine. 5-Methyltetrahydrofolate + L-Homocysteine <=> Tetrahydrofolate + L-Methionine (R00946, EC 2.1.1.13). Catalysed by 5-methyltetrahydrofolate--homocysteine methyltransferase: metH (BZ20_2454). Alternatively: 5-Methyltetrahydropteroyltri-L-glutamate + L-Homocysteine <=> Tetrahydropteroyltri-L-glutamate + L-Methionine (R04405, EC 2.1.1.14). Catalysed by 5-methyltetrahydropteroyltriglutamate--homocysteine methyltransferase: metE (BZ20_1876).

Reaction sequence 4:
Step 1: 5-Phospho-alpha-D-ribose 1-diphosphate => 1-(5-Phospho-D-ribosyl)-ATP. 1-(5-Phospho-D-ribosyl)-ATP + Diphosphate <=> ATP + 5-Phospho-alpha-D-ribose 1-diphosphate (R01071, EC 2.4.2.17). Catalysed by ATP phosphoribosyltransferase: hisG (BZ20_403).
Step 2: 1-(5-Phospho-D-ribosyl)-ATP => Phosphoribosyl-AMP. 1-(5-Phospho-D-ribosyl)-ATP + H2O <=> Phosphoribosyl-AMP + Diphosphate (R04035, EC 3.6.1.31). Catalysed by phosphoribosyl-AMP cyclohydrolase / phosphoribosyl-ATP pyrophosphohydrolase: hisE (BZ20_410).
Step 3: Phosphoribosyl-AMP => 5-(5-Phospho-D-ribosylaminoformimino)-1-(5-phosphoribosyl)-imidazole-4-carboxamide. Phosphoribosyl-AMP + H2O <=> 5-(5-Phospho-D-ribosylaminoformimino)-1-(5-phosphoribosyl)-imidazole-4-carboxamide (R04037, EC 3.5.4.19). Catalysed by phosphoribosyl-AMP cyclohydrolase / phosphoribosyl-ATP pyrophosphohydrolase: hisE.
Step 4: 5-(5-Phospho-D-ribosylaminoformimino)-1-(5-phosphoribosyl)-imidazole-4-carboxamide <=> N-(5'-Phospho-D-1'-ribulosylformimino)-5-amino-1-(5''-phospho-D-ribosyl)-4-imidazolecarboxamide (R04640, EC 5.3.1.16). Catalysed by phosphoribosylformimino-5-aminoimidazole carboxamide ribotide isomerase: hisA (BZ20_408).
Step 5: N-(5'-Phospho-D-1'-ribulosylformimino)-5-amino-1-(5''-phospho-D-ribosyl)-4-imidazolecarboxamide => D-erythro-1-(Imidazol-4-yl)glycerol 3-phosphate. N-(5'-Phospho-D-1'-ribulosylformimino)-5-amino-1-(5''-phospho-D-ribosyl)-4-imidazolecarboxamide + L-Glutamine <=> D-erythro-1-(Imidazol-4-yl)glycerol 3-phosphate + 1-(5'-Phosphoribosyl)-5-amino-4-imidazolecarboxamide + L-Glutamate (R04558, EC 4.3.2.10). Catalysed by imidazole glycerol-phosphate synthase subunit HisF: hisF (BZ20_409); imidazole glycerol-phosphate synthase subunit HisH: hisH (BZ20_407).
Step 6: D-erythro-1-(Imidazol-4-yl)glycerol 3-phosphate => 3-(Imidazol-4-yl)-2-oxopropyl phosphate. D-erythro-1-(Imidazol-4-yl)glycerol 3-phosphate <=> 3-(Imidazol-4-yl)-2-oxopropyl phosphate + H2O (R03457, EC 4.2.1.19). Catalysed by imidazoleglycerol-phosphate dehydratase / histidinol-phosphatase: hisB (BZ20_406).
Step 7: 3-(Imidazol-4-yl)-2-oxopropyl phosphate => L-Histidinol phosphate. L-Histidinol phosphate + 2-Oxoglutarate <=> 3-(Imidazol-4-yl)-2-oxopropyl phosphate + L-Glutamate (R03243, EC 2.6.1.9). Catalysed by histidinol-phosphate aminotransferase: hisC (BZ20_405).
Step 8: L-Histidinol phosphate => L-Histidinol. L-Histidinol phosphate + H2O <=> L-Histidinol + Orthophosphate (R03013, EC 3.1.3.15). Catalysed by imidazoleglycerol-phosphate dehydratase / histidinol-phosphatase: hisB.
Step 9: L-Histidinol => L-Histidinal. L-Histidinol + NAD+ <=> L-Histidinal + NADH + H+ (R03012, EC 1.1.1.23). Catalysed by histidinol dehydrogenase: hisD (BZ20_404).
Step 10: L-Histidinal => L-Histidine. L-Histidinal + H2O + NAD+ <=> L-Histidine + NADH + H+ (R01163, EC 1.1.1.23). Catalysed by histidinol dehydrogenase: hisD.

Reaction sequence 5:
Step 1: Phosphoenolpyruvate + D-Erythrose 4-phosphate => 2-Dehydro-3-deoxy-D-arabino-heptonate 7-phosphate. Phosphoenolpyruvate + D-Erythrose 4-phosphate + H2O <=> 2-Dehydro-3-deoxy-D-arabino-heptonate 7-phosphate + Orthophosphate (R01826, EC 2.5.1.54). Catalysed by 3-deoxy-7-phosphoheptulonate synthase: BZ20_1210, BZ20_3923, BZ20_830.
Step 2: 2-Dehydro-3-deoxy-D-arabino-heptonate 7-phosphate => 3-Dehydroquinate. 2-Dehydro-3-deoxy-D-arabino-heptonate 7-phosphate <=> 3-Dehydroquinate + Orthophosphate (R03083, EC 4.2.3.4). Catalysed by 3-dehydroquinate synthase: aroB (BZ20_2346).
Step 3: 3-Dehydroquinate => 3-Dehydroshikimate. 3-Dehydroquinate <=> 3-Dehydroshikimate + H2O (R03084, EC 4.2.1.10). Catalysed by 3-dehydroquinate dehydratase II: aroQ (BZ20_2545).
Step 4: 3-Dehydroshikimate => Shikimate. Shikimate + NADP+ <=> 3-Dehydroshikimate + NADPH + H+ (R02413, EC 1.1.1.25). Catalysed by shikimate dehydrogenase: aroE (BZ20_2436), BZ20_3746.
Step 5: Shikimate => Shikimate 3-phosphate. ATP + Shikimate <=> ADP + Shikimate 3-phosphate (R02412, EC 2.7.1.71). Catalysed by shikimate kinase: aroL (BZ20_1135), aroK (BZ20_2345).
Step 6: Shikimate 3-phosphate => 5-O-(1-Carboxyvinyl)-3-phosphoshikimate. Phosphoenolpyruvate + Shikimate 3-phosphate <=> Orthophosphate + 5-O-(1-Carboxyvinyl)-3-phosphoshikimate (R03460, EC 2.5.1.19). Catalysed by 3-phosphoshikimate 1-carboxyvinyltransferase: aroA (BZ20_561).
Step 7: 5-O-(1-Carboxyvinyl)-3-phosphoshikimate => Chorismate. 5-O-(1-Carboxyvinyl)-3-phosphoshikimate <=> Chorismate + Orthophosphate (R01714, EC 4.2.3.5). Catalysed by chorismate synthase: aroC (BZ20_3578).

Reaction sequence 6:
Step 1: Chorismate => Anthranilate. Chorismate + Ammonia <=> Anthranilate + Pyruvate + H2O (R00985, EC 4.1.3.27). Catalysed by anthranilate synthase component I: trpE (BZ20_4119); anthranilate synthase component II: trpG (BZ20_4120). Alternatively: Chorismate + L-Glutamine <=> Anthranilate + Pyruvate + L-Glutamate (R00986, EC 4.1.3.27). Catalysed by anthranilate synthase component I: trpE; anthranilate synthase component II: trpG.
Step 2: Anthranilate => N-(5-Phospho-D-ribosyl)anthranilate. N-(5-Phospho-D-ribosyl)anthranilate + Diphosphate <=> Anthranilate + 5-Phospho-alpha-D-ribose 1-diphosphate (R01073, EC 2.4.2.18). Catalysed by anthranilate phosphoribosyltransferase: trpD (BZ20_4121).
Step 3: N-(5-Phospho-D-ribosyl)anthranilate <=> 1-(2-Carboxyphenylamino)-1-deoxy-D-ribulose 5-phosphate (R03509, EC 5.3.1.24). Catalysed by indole-3-glycerol phosphate synthase / phosphoribosylanthranilate isomerase: BZ20_4122.
Step 4: 1-(2-Carboxyphenylamino)-1-deoxy-D-ribulose 5-phosphate => Indoleglycerol phosphate. 1-(2-Carboxyphenylamino)-1-deoxy-D-ribulose 5-phosphate <=> Indoleglycerol phosphate + CO2 + H2O (R03508, EC 4.1.1.48). Catalysed by indole-3-glycerol phosphate synthase / phosphoribosylanthranilate isomerase: BZ20_4122.
Step 5: Indoleglycerol phosphate => L-Tryptophan. L-Serine + Indoleglycerol phosphate <=> L-Tryptophan + D-Glyceraldehyde 3-phosphate + H2O (R02722, EC 4.2.1.20). Catalysed by tryptophan synthase alpha chain: trpA (BZ20_4124); tryptophan synthase beta chain: trpB (BZ20_4123).

Reaction sequence 7:
Step 1: Glycerone phosphate <=> D-Glyceraldehyde 3-phosphate. D-Glyceraldehyde 3-phosphate <=> Glycerone phosphate (R01015, EC 5.3.1.1). Catalysed by triosephosphate isomerase (TIM): tpiA (BZ20_2040).
Step 2: D-Glyceraldehyde 3-phosphate <=> 3-Phospho-D-glyceroyl phosphate. D-Glyceraldehyde 3-phosphate + Orthophosphate + NAD+ <=> 3-Phospho-D-glyceroyl phosphate + NADH + H+ (R01061, EC 1.2.1.12). Catalysed by glyceraldehyde 3-phosphate dehydrogenase (phosphorylating): gap (BZ20_27).
Step 3: 3-Phospho-D-glyceroyl phosphate <=> 3-Phospho-D-glycerate. ATP + 3-Phospho-D-glycerate <=> ADP + 3-Phospho-D-glyceroyl phosphate (R01512, EC 2.7.2.3). Catalysed by phosphoglycerate kinase: BZ20_3000.
Step 4: 3-Phospho-D-glycerate <=> 2-Phospho-D-glycerate. 2-Phospho-D-glycerate <=> 3-Phospho-D-glycerate (R01518, EC 5.4.2.11, 5.4.2.12). Catalysed by 2,3-bisphosphoglycerate-dependent phosphoglycerate mutase: gpmA (BZ20_829); 2,3-bisphosphoglycerate-independent phosphoglycerate mutase: gpmI (BZ20_2061); 2,3-bisphosphoglycerate-dependent phosphoglycerate mutase: BZ20_1499.
Step 5: 2-Phospho-D-glycerate <=> Phosphoenolpyruvate. 2-Phospho-D-glycerate <=> Phosphoenolpyruvate + H2O (R00658, EC 4.2.1.11). Catalysed by enolase 1/2/3: eno (BZ20_1331).
Step 6: Phosphoenolpyruvate => Pyruvate. ATP + Pyruvate <=> ADP + Phosphoenolpyruvate (R00200, EC 2.7.1.40). Catalysed by pyruvate kinase: pyk (BZ20_3937), pyk (BZ20_65).

Reaction sequence 8:
Step 1: L-Glutamate => N-Acetyl-L-glutamate. Acetyl-CoA + L-Glutamate <=> CoA + N-Acetyl-L-glutamate (R00259, EC 2.3.1.1). Catalysed by amino-acid N-acetyltransferase: argA (BZ20_3138).
Step 2: N-Acetyl-L-glutamate => N-Acetyl-L-glutamate 5-phosphate. ATP + N-Acetyl-L-glutamate <=> ADP + N-Acetyl-L-glutamate 5-phosphate (R02649, EC 2.7.2.8). Catalysed by acetylglutamate kinase: argB (BZ20_2011).
Step 3: N-Acetyl-L-glutamate 5-phosphate => N-Acetyl-L-glutamate 5-semialdehyde. N-Acetyl-L-glutamate 5-semialdehyde + Orthophosphate + NADP+ <=> N-Acetyl-L-glutamate 5-phosphate + NADPH + H+ (R03443, EC 1.2.1.38). Catalysed by N-acetyl-gamma-glutamyl-phosphate reductase: argC (BZ20_2012).
Step 4: N-Acetyl-L-glutamate 5-semialdehyde => N-Acetylornithine. N-Acetylornithine + 2-Oxoglutarate <=> N-Acetyl-L-glutamate 5-semialdehyde + L-Glutamate (R02283, EC 2.6.1.11). Catalysed by acetylornithine/N-succinyldiaminopimelate aminotransferase: astC.
Step 5: N-Acetylornithine => L-Ornithine. N-Acetylornithine + H2O <=> Acetate + L-Ornithine (R00669, EC 3.5.1.16). Catalysed by acetylornithine deacetylase: argE (BZ20_2013).

Reaction sequence 9:
Step 1: D-Fructose 6-phosphate + D-Glyceraldehyde 3-phosphate <=> D-Erythrose 4-phosphate + D-Xylulose 5-phosphate (R01067, EC 2.2.1.1). Catalysed by transketolase: BZ20_1241, BZ20_1242, tkt (BZ20_2998).
Step 2: D-Erythrose 4-phosphate + D-Fructose 6-phosphate <=> Sedoheptulose 7-phosphate + D-Glyceraldehyde 3-phosphate. Sedoheptulose 7-phosphate + D-Glyceraldehyde 3-phosphate <=> D-Erythrose 4-phosphate + D-Fructose 6-phosphate (R08575, EC 2.2.1.2). Catalysed by transaldolase: tal (BZ20_1489).
Step 3: Sedoheptulose 7-phosphate + D-Glyceraldehyde 3-phosphate <=> D-Ribose 5-phosphate + D-Xylulose 5-phosphate (R01641, EC 2.2.1.1). Catalysed by transketolase: BZ20_1241, BZ20_1242, tkt.
Step 4: D-Xylulose 5-phosphate <=> D-Ribulose 5-phosphate. D-Ribulose 5-phosphate <=> D-Xylulose 5-phosphate (R01529, EC 5.1.3.1). Catalysed by ribulose-phosphate 3-epimerase: rpe (BZ20_2349).
Step 5: D-Ribulose 5-phosphate <=> D-Ribose 5-phosphate. D-Ribose 5-phosphate <=> D-Ribulose 5-phosphate (R01056, EC 5.3.1.6). Catalysed by ribose 5-phosphate isomerase A: rpiA (BZ20_3006), rpiA (BZ20_657); ribose 5-phosphate isomerase B: rpiB (BZ20_1278).

Reaction sequence 10:
Step 1: 3-Phospho-D-glycerate <=> 3-Phosphonooxypyruvate. 3-Phospho-D-glycerate + NAD+ <=> 3-Phosphonooxypyruvate + NADH + H+ (R01513, EC 1.1.1.95). Catalysed by D-3-phosphoglycerate dehydrogenase / 2-oxoglutarate reductase: serA (BZ20_3007), BZ20_661.
Step 2: 3-Phosphonooxypyruvate <=> O-Phospho-L-serine. O-Phospho-L-serine + 2-Oxoglutarate <=> 3-Phosphonooxypyruvate + L-Glutamate (R04173, EC 2.6.1.52). Catalysed by phosphoserine aminotransferase: serC (BZ20_562).
Step 3: O-Phospho-L-serine => L-Serine. O-Phospho-L-serine + H2O <=> L-Serine + Orthophosphate (R00582, EC 3.1.3.3). Catalysed by phosphoserine phosphatase: serB (BZ20_1512).

Reaction sequence 11:
Step 1: Chorismate <=> Prephenate (R01715, EC 5.4.99.5). Catalysed by chorismate mutase: BZ20_600; chorismate mutase / prephenate dehydratase: BZ20_1208; chorismate mutase / prephenate dehydrogenase: tyrA (BZ20_1209).
Step 2: Prephenate => Phenylpyruvate. Prephenate <=> Phenylpyruvate + H2O + CO2 (R01373, EC 4.2.1.51, 4.2.1.91). Catalysed by cyclohexadienyl dehydratase: BZ20_1269; chorismate mutase / prephenate dehydratase: BZ20_1208.
Step 3: Phenylpyruvate => L-Phenylalanine. L-Phenylalanine + 2-Oxoglutarate <=> Phenylpyruvate + L-Glutamate (R00694, EC 2.6.1.1, 2.6.1.57, 2.6.1.9). Catalysed by aspartate aminotransferase: aspC (BZ20_539); histidinol-phosphate aminotransferase: hisC; aromatic-amino-acid transaminase: tyrB (BZ20_1735).

Reaction sequence 12:
Step 1: Chorismate => Prephenate. Reaction R01715 (BZ20_600, BZ20_1208, tyrA), as in step 1 of reaction sequence 11.
Step 2: Prephenate => 3-(4-Hydroxyphenyl)pyruvate. Prephenate + NAD+ <=> 3-(4-Hydroxyphenyl)pyruvate + CO2 + NADH + H+ (R01728, EC 1.3.1.12). Catalysed by chorismate mutase / prephenate dehydrogenase: tyrA.
Step 3: 3-(4-Hydroxyphenyl)pyruvate => L-Tyrosine. L-Tyrosine + 2-Oxoglutarate <=> 3-(4-Hydroxyphenyl)pyruvate + L-Glutamate (R00734, EC 2.6.1.1, 2.6.1.57, 2.6.1.9). Catalysed by aspartate aminotransferase: aspC; histidinol-phosphate aminotransferase: hisC; aromatic-amino-acid transaminase: tyrB.

Reaction sequence 13:
Step 1: Oxaloacetate + Acetyl-CoA => Citrate. Citrate + CoA <=> Acetyl-CoA + H2O + Oxaloacetate (R00351, EC 2.3.3.1). Catalysed by citrate synthase: gltA (BZ20_859).
Step 2: Citrate => Isocitrate. Citrate <=> cis-Aconitate + H2O (R01325, EC 4.2.1.3). Catalysed by aconitate hydratase: acnA (BZ20_4107); aconitate hydratase 2 / 2-methylisocitrate dehydratase: acnB (BZ20_1369). Then: Isocitrate <=> cis-Aconitate + H2O (R01900, EC 4.2.1.3). Catalysed by aconitate hydratase: acnA; aconitate hydratase 2 / 2-methylisocitrate dehydratase: acnB. Alternatively: Citrate <=> Isocitrate (R01324, EC 4.2.1.3). Catalysed by aconitate hydratase: acnA; aconitate hydratase 2 / 2-methylisocitrate dehydratase: acnB.
Step 3: Isocitrate => 2-Oxoglutarate. Isocitrate + NADP+ <=> Oxalosuccinate + NADPH + H+ (R01899, EC 1.1.1.42). Catalysed by isocitrate dehydrogenase: icd (BZ20_3773). Then: Oxalosuccinate <=> 2-Oxoglutarate + CO2 (R00268, EC 1.1.1.42). Catalysed by isocitrate dehydrogenase: icd. Alternatively: Isocitrate + NADP+ <=> 2-Oxoglutarate + CO2 + NADPH + H+ (R00267, EC 1.1.1.42). Catalysed by isocitrate dehydrogenase: icd.

Reaction sequence 14:
Step 1: L-Glutamate => L-Glutamyl 5-phosphate. ATP + L-Glutamate <=> ADP + L-Glutamyl 5-phosphate (R00239, EC 2.7.2.11). Catalysed by glutamate 5-kinase: proB (BZ20_1142).
Step 2: L-Glutamyl 5-phosphate => L-Glutamate 5-semialdehyde. L-Glutamate 5-semialdehyde + Orthophosphate + NADP+ <=> L-Glutamyl 5-phosphate + NADPH + H+ (R03313, EC 1.2.1.41). Catalysed by glutamate-5-semialdehyde dehydrogenase: proA (BZ20_1141).
Step 3: L-Glutamate 5-semialdehyde => (S)-1-Pyrroline-5-carboxylate. L-Glutamate 5-semialdehyde <=> (S)-1-Pyrroline-5-carboxylate + H2O (R03314). Non-enzymatic.
Step 4: (S)-1-Pyrroline-5-carboxylate => L-Proline. L-Proline + NADP+ <=> (S)-1-Pyrroline-5-carboxylate + NADPH + H+ (R01251, EC 1.5.1.2). Catalysed by pyrroline-5-carboxylate reductase: proC (BZ20_2982).

Reaction sequence 15:
Step 1: Carbamoyl phosphate + L-Ornithine => L-Citrulline. Carbamoyl phosphate + L-Ornithine <=> Orthophosphate + L-Citrulline (R01398, EC 2.1.3.3). Catalysed by ornithine carbamoyltransferase: argF (BZ20_1580).
Step 2: L-Citrulline + L-Aspartate => N-(L-Arginino)succinate. ATP + L-Citrulline + L-Aspartate <=> AMP + Diphosphate + N-(L-Arginino)succinate (R01954, EC 6.3.4.5). Catalysed by argininosuccinate synthase: argG (BZ20_384).
Step 3: N-(L-Arginino)succinate => L-Arginine + Fumarate. N-(L-Arginino)succinate <=> Fumarate + L-Arginine (R01086, EC 4.3.2.1). Catalysed by argininosuccinate lyase: argH (BZ20_2010).

Reaction sequence 16:
Step 1: L-Serine => O-Acetyl-L-serine. L-Serine + Acetyl-CoA <=> O-Acetyl-L-serine + CoA (R00586, EC 2.3.1.30). Catalysed by serine O-acetyltransferase: cysE (BZ20_2056).
Step 2: O-Acetyl-L-serine + Hydrogen sulfide => L-Cysteine. O-Acetyl-L-serine + Hydrogen sulfide <=> L-Cysteine + Acetate (R00897, EC 2.5.1.47). Catalysed by cysteine synthase: BZ20_1077, BZ20_2235, cysK (BZ20_3487).

Reaction sequence 17 (genes listed for only part of it):
Step 1: Pyruvate => (R)-2-Methylmalate. Reaction R07399. No gene is listed for this step.
Step 2: (R)-2-Methylmalate => 2-Methylmaleate. (R)-2-Methylmalate <=> 2-Methylmaleate + H2O (R03896, EC 4.2.1.35). Catalysed by 3-isopropylmalate/(R)-2-methylmalate dehydratase large subunit: leuC (BZ20_1427); 3-isopropylmalate/(R)-2-methylmalate dehydratase small subunit: leuD (BZ20_1428).
Step 3: 2-Methylmaleate => D-erythro-3-Methylmalate. 2-Methylmaleate + H2O <=> D-erythro-3-Methylmalate (R03898, EC 4.2.1.35). Catalysed by 3-isopropylmalate/(R)-2-methylmalate dehydratase large subunit: leuC; 3-isopropylmalate/(R)-2-methylmalate dehydratase small subunit: leuD.
Step 4: D-erythro-3-Methylmalate => 2-Oxobutanoate. 2-Oxobutanoate + CO2 + NADH + H+ <=> D-erythro-3-Methylmalate + NAD+ (R00994, EC 1.1.1.85). Catalysed by 3-isopropylmalate dehydrogenase: leuB (BZ20_1426).

Reaction sequence 18 (genes listed for only part of it):
Step 1: L-Methionine => S-Adenosyl-L-methionine. Orthophosphate + Diphosphate + S-Adenosyl-L-methionine <=> ATP + L-Methionine + H2O (R00177, EC 2.5.1.6). Catalysed by S-adenosylmethionine synthetase: metK (BZ20_2993).
Step 2: S-Adenosyl-L-methionine => S-Adenosyl-L-homocysteine. Reaction R10404. No gene is listed for this step.
Step 3: S-Adenosyl-L-homocysteine => S-Ribosyl-L-homocysteine. S-Adenosyl-L-homocysteine + H2O <=> S-Ribosyl-L-homocysteine + Adenine (R00194, EC 3.2.2.9). Catalysed by adenosylhomocysteine nucleosidase: mtnN (BZ20_1338).
Step 4: S-Ribosyl-L-homocysteine => L-Homocysteine. S-Ribosyl-L-homocysteine <=> (S)-4,5-Dihydroxypentane-2,3-dione + L-Homocysteine (R01291, EC 4.4.1.21). Catalysed by S-ribosylhomocysteine lyase: luxS (BZ20_1223).
Step 5: L-Homocysteine => L-Cystathionine. Reaction R10305. No gene is listed for this step.
Step 6: L-Cystathionine => L-Cysteine. Reaction R01001. No gene is listed for this step.

Reaction sequence 19 (genes listed for only part of it):
Step 1: D-Ribulose 5-phosphate + Formaldehyde <=> D-arabino-Hex-3-ulose 6-phosphate. Reaction R05338. No gene is listed for this step.
Step 2: D-arabino-Hex-3-ulose 6-phosphate <=> D-Fructose 6-phosphate. Reaction R05339. No gene is listed for this step.
Step 3: D-Fructose 6-phosphate <=> D-Fructose 1,6-bisphosphate. ATP + D-Fructose 6-phosphate <=> ADP + D-Fructose 1,6-bisphosphate (R00756, EC 2.7.1.11). Catalysed by 6-phosphofructokinase 1: pfkA (BZ20_2048).
Step 4: D-Fructose 1,6-bisphosphate <=> D-Glyceraldehyde 3-phosphate. D-Fructose 1,6-bisphosphate <=> Glycerone phosphate + D-Glyceraldehyde 3-phosphate (R01068, EC 4.1.2.13). Catalysed by fructose-bisphosphate aldolase, class II: BZ20_2290, fbaA (BZ20_3001).

Further reactions:
  N-Acetyl-L-citrulline => L-Citrulline. N-Acetyl-L-citrulline + H2O <=> Acetate + L-Citrulline (R09107, EC 3.5.1.16). Catalysed by acetylornithine deacetylase: argE.
  L-Threonine => 2-Oxobutanoate. L-Threonine <=> 2-Oxobutanoate + Ammonia (R00996, EC 4.3.1.19). Catalysed by threonine dehydratase: ilvA (BZ20_1978), BZ20_2165.
  O-Phospho-L-homoserine => L-Threonine. O-Phospho-L-homoserine + H2O <=> L-Threonine + Orthophosphate (R01466, EC 4.2.3.1). Catalysed by threonine synthase: thrC (BZ20_1492).
  Prephenate => L-Arogenate. Oxaloacetate + L-Arogenate <=> L-Aspartate + Prephenate (R01731, EC 2.6.1.57). Catalysed by aromatic-amino-acid transaminase: tyrB.
  L-Arogenate => L-Phenylalanine. L-Arogenate <=> L-Phenylalanine + H2O + CO2 (R00691, EC 4.2.1.51, 4.2.1.91). Catalysed by cyclohexadienyl dehydratase: BZ20_1269; chorismate mutase / prephenate dehydratase: BZ20_1208.
  D-Ribose 5-phosphate => 5-Phospho-alpha-D-ribose 1-diphosphate. ATP + D-Ribose 5-phosphate <=> AMP + 5-Phospho-alpha-D-ribose 1-diphosphate (R01049, EC 2.7.6.1). Catalysed by ribose-phosphate pyrophosphokinase: prs (BZ20_112).
  3-Methyl-2-oxobutanoic acid => alpha-Isopropylmalate. alpha-Isopropylmalate + CoA <=> Acetyl-CoA + 3-Methyl-2-oxobutanoic acid + H2O (R01213, EC 2.3.3.13). Catalysed by 2-isopropylmalate synthase: leuA (BZ20_1425).
  alpha-Isopropylmalate => (2R,3S)-3-Isopropylmalate. (2R,3S)-3-Isopropylmalate <=> alpha-Isopropylmalate (R10170, EC 4.2.1.33). Catalysed by 3-isopropylmalate/(R)-2-methylmalate dehydratase large subunit: leuC; 3-isopropylmalate/(R)-2-methylmalate dehydratase small subunit: leuD.
  (2R,3S)-3-Isopropylmalate => 4-Methyl-2-oxopentanoate. (2R,3S)-3-Isopropylmalate + NAD+ <=> 4-Methyl-2-oxopentanoate + CO2 + NADH + H+ (R10052, EC 1.1.1.85). Catalysed by 3-isopropylmalate dehydrogenase: leuB.
  L-Aspartate <=> Oxaloacetate. L-Aspartate + 2-Oxoglutarate <=> Oxaloacetate + L-Glutamate (R00355, EC 2.6.1.1). Catalysed by aspartate aminotransferase: aspC.
  L-Aspartate => L-Asparagine. ATP + L-Aspartate + Ammonia <=> AMP + Diphosphate + L-Asparagine (R00483, EC 6.3.1.1). Catalysed by aspartate--ammonia ligase: asnA (BZ20_2122).
  L-Aspartate => L-Asparagine. ATP + L-Aspartate + L-Glutamine + H2O <=> AMP + Diphosphate + L-Asparagine + L-Glutamate (R00578, EC 6.3.5.4). Catalysed by asparagine synthase (glutamine-hydrolysing): asnB (BZ20_906).
  L-Glutamate => L-Glutamine. ATP + L-Glutamate + Ammonia <=> ADP + Orthophosphate + L-Glutamine (R00253, EC 6.3.1.2). Catalysed by glutamine synthetase: glnA (BZ20_2097).
  L-Glutamine => L-Glutamate. 2 L-Glutamate + NADP+ <=> L-Glutamine + 2-Oxoglutarate + NADPH + H+ (R00114, EC 1.4.1.13). Catalysed by glutamate synthase (NADPH) large chain: BZ20_2615; glutamate synthase (NADPH) small chain: BZ20_2614.
  L-Threonine <=> Glycine. L-Threonine <=> Glycine + Acetaldehyde (R00751, EC 4.1.2.48). Catalysed by threonine aldolase: ltaE (BZ20_596).
  Glycine <=> L-Serine. 5,10-Methylenetetrahydrofolate + Glycine + H2O <=> Tetrahydrofolate + L-Serine (R00945, EC 2.1.2.1). Catalysed by glycine hydroxymethyltransferase: BZ20_3341.
  L-Serine => Pyruvate. L-Serine <=> Pyruvate + Ammonia (R00220, EC 4.3.1.17, 4.3.1.19). Catalysed by L-serine dehydratase: BZ20_328; threonine dehydratase: ilvA, BZ20_2165.
  2-Oxoglutarate <=> L-Glutamate. L-Alanine + 2-Oxoglutarate <=> Pyruvate + L-Glutamate (R00258, EC 2.6.1.2). Catalysed by alanine-synthesizing transaminase: BZ20_3620.
  (S)-1-Pyrroline-5-carboxylate => L-Proline. L-Proline + NAD+ <=> (S)-1-Pyrroline-5-carboxylate + NADH + H+ (R01248, EC 1.5.1.2). Catalysed by pyrroline-5-carboxylate reductase: proC.
  O-Phospho-L-serine => L-Cysteine. O-Phospho-L-serine + Hydrogen sulfide <=> L-Cysteine + Orthophosphate (R07274, EC 2.5.1.47). Catalysed by cysteine synthase: BZ20_1077, BZ20_2235, cysK.
  O-Acetyl-L-serine => S-Sulfo-L-cysteine. O-Acetyl-L-serine + Thiosulfate <=> S-Sulfo-L-cysteine + Acetate (R03132, EC 2.5.1.144). Catalysed by S-sulfo-L-cysteine synthase (O-acetyl-L-serine-dependent): cysM (BZ20_3471).
  L-Histidinol => L-Histidine. L-Histidinol + 2 NAD+ + H2O <=> L-Histidine + 2 NADH + 2 H+ (R01158, EC 1.1.1.23). Catalysed by histidinol dehydrogenase: hisD.
  L-Leucine <=> 4-Methyl-2-oxopentanoate. L-Leucine + 2-Oxoglutarate <=> 4-Methyl-2-oxopentanoate + L-Glutamate (R01090, EC 2.6.1.42). Catalysed by branched-chain amino acid aminotransferase: ilvE.

This pathway is Biosynthesis of amino acids - Yersinia pseudotuberculosis EP2/+.
KEGG pathway ypr01230
Class: Pathway map

This map presents a modular architecture of the biosynthesis pathways of twenty amino acids, which may be viewed as consisting of the core part and its extensions. The core part is the KEGG module for conversion of three-carbon compounds from glyceraldehyde-3P to pyruvate, together with the pathways around serine and glycine. This KEGG module is the most conserved one in the KEGG MODULE database and is found in almost all the completely sequenced genomes. The extensions are the pathways containing the reaction modules RM001, RM033, RM032, and RM002 for biosynthesis of branched-chain amino acids (left) and basic amino acids (bottom), and the pathways for biosynthesis of histidine and aromatic amino acids (top right). It is interesting to note that the so-called essential amino acids that cannot be synthesized in human and other organisms generally appear in these extensions. Furthermore, the bottom extension of basic amino acids appears to be most divergent containing multiple pathways for lysine biosynthesis and multiple gene sets for arginine biosynthesis.

Modules complete in this genome:
  Valine/isoleucine biosynthesis, pyruvate => valine / 2-oxobutanoate => isoleucine (M00019)
  Serine biosynthesis, glycerate-3P => serine (M00020)
  Cysteine biosynthesis, serine => cysteine (M00021)
  Shikimate pathway, phosphoenolpyruvate + erythrose-4P => chorismate (M00022)
  Tryptophan biosynthesis, chorismate => tryptophan (M00023)
  Phenylalanine biosynthesis, chorismate => phenylpyruvate => phenylalanine (M00024)
  Tyrosine biosynthesis, chorismate => HPP => tyrosine (M00025)
  Histidine biosynthesis, PRPP => histidine (M00026)
  Ornithine biosynthesis, glutamate => ornithine (M00028)
  Citrate cycle, first carbon oxidation, oxaloacetate => 2-oxoglutarate (M00010)
  Glycolysis, core module involving three-carbon compounds (M00002)
  PRPP biosynthesis, ribose-5P => PRPP (M00005)
  Pentose phosphate pathway, non-oxidative phase, fructose-6P => ribose-5P (M00007)
  Proline biosynthesis, glutamate => proline (M00015)
  Lysine biosynthesis, succinyl-DAP pathway, aspartate => lysine (M00016)
  Methionine biosynthesis, aspartate => homoserine => methionine (M00017)
  Threonine biosynthesis, aspartate => homoserine => threonine (M00018)
  Isoleucine biosynthesis, threonine => 2-oxobutanoate => isoleucine (M00570)
  Leucine biosynthesis, 2-oxoisovalerate => 2-oxoisocaproate (M00432)
  Arginine biosynthesis, ornithine => arginine (M00844)
